Lactobacillus reuteri MM4-1A (opencobra/cobratoolbox): Transport, extracellular
Organism: Limosilactobacillus reuteri MM4-1A
128 reactions and 65 genes.

reaction | equation | compartment | EC | gene rule | PMID
1,2 diacylglycerol transport (extracellular to cytoplasm, n-C18:0) | 1,2-Diacyl-sn-glycerol (dioctadecanoyl, n-C18:0) [extracellular space] → 1,2-Diacyl-sn-glycerol (dioctadecanoyl, n-C18:0) [cytosol] | several | - | - | -
1,3-propanediol transporter via diffusion | Propane-1,3-diol [extracellular space] ⇌ Propane-1,3-diol [cytosol] | several | - | - | -
meso-2,6-Diaminoheptanedioate transport via proton symport, reversible | meso-2,6-Diaminoheptanedioate [extracellular space] + H+ [extracellular space] ⇌ meso-2,6-Diaminoheptanedioate [cytosol] + H+ [cytosol] | several | - | - | -
2-Oxobutanoate transport via proton symport, reversible | 2-Oxobutanoate [extracellular space] + H+ [extracellular space] ⇌ 2-Oxobutanoate [cytosol] + H+ [cytosol] | several | - | - | -
4-Hydroxybenzoate transport via proton symport | 4-hydroxybenzoate [extracellular space] + H+ [extracellular space] ⇌ 4-hydroxybenzoate [cytosol] + H+ [cytosol] | several | - | - | -
Acetaldehyde Reversible Transport | acetaldehyde [extracellular space] ⇌ acetaldehyde [cytosol] | several | - | - | -
Acetate Reversible Transport via Proton Symport | acetate [extracellular space] + H+ [extracellular space] ⇌ acetate [cytosol] + H+ [cytosol] | several | - | - | -
adenine transport in via proton symport, reversible | Adenine [extracellular space] + H+ [extracellular space] ⇌ Adenine [cytosol] + H+ [cytosol] | several | - | - | -
alpha-ketoglutarate/malate transporter | 2-Oxoglutarate [cytosol] + (S)-malate(2-) [extracellular space] ⇌ 2-Oxoglutarate [extracellular space] + (S)-malate(2-) [cytosol] | several | - | - | -
L-alanyl-L-threonine transport via ABC system | L-alanyl-L-threonine [extracellular space] + ATP [cytosol] + H2O [cytosol] → ADP [cytosol] + L-alanyl-L-threonine [cytosol] + H+ [cytosol] + phosphate [cytosol] | several | - | - | -
L-Alanine Reversible Transport via Proton Symport | L-alanine [extracellular space] + H+ [extracellular space] ⇌ L-alanine [cytosol] + H+ [cytosol] | several | - | - | -
Allatoin transport in via proton symport | Allantoin [extracellular space] + H+ [extracellular space] ⇌ Allantoin [cytosol] + H+ [cytosol] | several | - | 548485.3.peg.1343 | -
L-arabinose transport via ABC system | L-arabinose [extracellular space] + ATP [cytosol] + H2O [cytosol] → ADP [cytosol] + L-arabinose [cytosol] + H+ [cytosol] + phosphate [cytosol] | several | 3.6.3.17 | - | -
L-arabinose transport via proton symport | L-arabinose [extracellular space] + H+ [extracellular space] ⇌ L-arabinose [cytosol] + H+ [cytosol] | several | - | 548485.3.peg.655 | -
L arginine transport in via proton symport | L-argininium(1+) [extracellular space] + H+ [extracellular space] → L-argininium(1+) [cytosol] + H+ [cytosol] | several | - | - | -
Y+Lat2 Utilized Transport | L-argininium(1+) [extracellular space] + Ornithine [cytosol] ⇌ L-argininium(1+) [cytosol] + Ornithine [extracellular space] | several | - | (548485.3.peg.455 and 548485.3.peg.456) or (548485.3.peg.622 and 548485.3.peg.623) or 548485.3.peg.719 or 548485.3.peg.880 | -
arsenobetaine transport in via ABC system | Arsenobetaine [extracellular space] + ATP [cytosol] + H2O [cytosol] → ADP [cytosol] + Arsenobetaine [cytosol] + H+ [cytosol] + phosphate [cytosol] | several | - | 548485.3.peg.1371 | -
L-asparagine reversible transport via proton symport | L-asparagine [extracellular space] + H+ [extracellular space] ⇌ L-asparagine [cytosol] + H+ [cytosol] | several | - | - | -
Biotin transport via ABC system | ATP [cytosol] + Biotin [extracellular space] + H2O [cytosol] → ADP [cytosol] + Biotin [cytosol] + H+ [cytosol] + phosphate [cytosol] | several | - | 548485.3.peg.1123 | -
calcium transport via ABC system | ATP [cytosol] + calcium(2+) [extracellular space] + H2O [cytosol] → ADP [cytosol] + calcium(2+) [cytosol] + H+ [cytosol] + phosphate [cytosol] | several | 3.6.3, 3.6.3.8 | - | -
Release of B12 by SIMPle Diffusion | Adenosylcobalamin [cytosol] → Adenosylcobalamin [extracellular space] | several | - | - | -
Cobalamin secretion | Cob(I)alamin [cytosol] → Cob(I)alamin [extracellular space] | several | - | - | -
cadmium transport out via ABC system | ATP [cytosol] + Cadmium [cytosol] + H2O [cytosol] → ADP [cytosol] + Cadmium [extracellular space] + H+ [cytosol] + phosphate [cytosol] | several | 3.6.3.3, 3.6.3.46 | 548485.3.peg.835 and 548485.3.peg.836 | -
cadmium transport out via antiport, reversible | Cadmium [cytosol] + H+ [extracellular space] + potassium [extracellular space] ⇌ Cadmium [extracellular space] + H+ [cytosol] + potassium [cytosol] | several | - | 548485.3.peg.758 | -
potassium transport via uniport reversible (facilitated diffusion) | potassium [extracellular space] ⇌ potassium [cytosol] | several | - | 548485.3.peg.544 | -
potassium proton antiporter irreversible | H+ [extracellular space] + potassium [cytosol] → H+ [cytosol] + potassium [extracellular space] | several | - | 548485.3.peg.705 and 548485.3.peg.706 | -
Zinc transport out via antiport | H+ [extracellular space] + potassium [extracellular space] + Zinc [cytosol] ⇌ H+ [cytosol] + potassium [cytosol] + Zinc [extracellular space] | several | - | 548485.3.peg.758 | -
zinc transport via ABC system | ATP [cytosol] + H2O [cytosol] + Zinc [extracellular space] → ADP [cytosol] + H+ [cytosol] + phosphate [cytosol] + Zinc [cytosol] | several | 3.6.3.5 | 548485.3.peg.1403 and 548485.3.peg.1404 and 548485.3.peg.1405 | -
L-cysteinylglycine transport via ABC system | ATP [cytosol] + L-cysteinylglycine [extracellular space] + H2O [cytosol] → ADP [cytosol] + L-cysteinylglycine [cytosol] + H+ [cytosol] + phosphate [cytosol] | several | - | - | -
CO2 Transporter via Diffusion | CO2 [extracellular space] ⇌ CO2 [cytosol] | several | - | - | -
cobalt transport in/out via permease (no H+) | Co2+ [cytosol] ⇌ Co2+ [extracellular space] | several | - | 548485.3.peg.463 | -
cytosine transport in via proton symport | cytosine [extracellular space] + H+ [extracellular space] → cytosine [cytosol] + H+ [cytosol] | several | - | 548485.3.peg.1343 | -
Crotono-betaine ABC transport | ATP [cytosol] + crotonobetaine [extracellular space] + H2O [cytosol] → ADP [cytosol] + crotonobetaine [cytosol] + H+ [cytosol] + phosphate [cytosol] | several | - | 548485.3.peg.1371 | -
L-cysteine reversible transport via proton symport | L-cysteine [extracellular space] + H+ [extracellular space] ⇌ L-cysteine [cytosol] + H+ [cytosol] | several | - | - | -
Cytidine Transport in via Proton Symport, Reversible | Cytidine [extracellular space] + H+ [extracellular space] ⇌ Cytidine [cytosol] + H+ [cytosol] | several | - | - | -
diacetyl transport out via proton antiport | Diacetyl [cytosol] + H+ [extracellular space] → Diacetyl [extracellular space] + H+ [cytosol] | several | - | - | -
deoxyadenosine transport in via proton symport reversible | 2-deoxyadenosine [extracellular space] + H+ [extracellular space] ⇌ 2-deoxyadenosine [cytosol] + H+ [cytosol] | several | - | - | -
D-Alanine Transport via Proton Symport | D-alanine [extracellular space] + H+ [extracellular space] ⇌ D-alanine [cytosol] + H+ [cytosol] | several | - | 548485.3.peg.1567 or 548485.3.peg.1567 or 548485.3.peg.244 or 548485.3.peg.244 | -
Fatty acid (dodecanoate) transport via facilitated irreversible diffusion | laurate [extracellular space] ⇌ laurate [cytosol] | several | - | - | -
Dextrin uptake via ABC transporter | ATP [cytosol] + Dextrin [extracellular space] + H2O [cytosol] → ADP [cytosol] + Dextrin [cytosol] + H+ [cytosol] + phosphate [cytosol] | several | - | - | -
Deoxyguanosine transport via proton symport reversible | Deoxyguanosine [extracellular space] + H+ [extracellular space] ⇌ Deoxyguanosine [cytosol] + H+ [cytosol] | several | - | - | -
Deoxyribose transport via ABC system | ATP [cytosol] + 2-deoxy-D-ribose [extracellular space] + H2O [cytosol] → ADP [cytosol] + 2-deoxy-D-ribose [cytosol] + H+ [cytosol] + phosphate [cytosol] | several | - | 548485.3.peg.583 | -
d_Serine transport via proton symport | H+ [extracellular space] + D-serine [extracellular space] ⇌ H+ [cytosol] + D-serine [cytosol] | several | - | 548485.3.peg.1567 or 548485.3.peg.244 | -
D-Lactate Transport via Proton Symport | H+ [extracellular space] + (R)-lactate [extracellular space] ⇌ H+ [cytosol] + (R)-lactate [cytosol] | several | - | - | -
Ethanol Reversible Transport | ethanol [extracellular space] ⇌ ethanol [cytosol] | several | - | - | -
iron (II) transport via ABC system | ATP [cytosol] + Fe2+ [extracellular space] + H2O [cytosol] → ADP [cytosol] + Fe2+ [cytosol] + H+ [cytosol] + phosphate [cytosol] | several | - | 548485.3.peg.1232 | -
iron (III) transport via ABC system | ATP [cytosol] + Fe3+ [extracellular space] + H2O [cytosol] → ADP [cytosol] + Fe3+ [cytosol] + H+ [cytosol] + phosphate [cytosol] | several | 3.6.3.30 | - | -
Folate transport via ECF transporter | ATP [cytosol] + Folate [extracellular space] + H2O [cytosol] → ADP [cytosol] + Folate [cytosol] + H+ [cytosol] + phosphate [cytosol] | several | - | - | -
Galactitol transport via PEP:Pyr PTS | galactitol [extracellular space] + Phosphoenolpyruvate [cytosol] → Galactitol 1-phosphate [cytosol] + pyruvate [cytosol] | several | - | (548485.3.peg.168 and 548485.3.peg.1812) or (548485.3.peg.168 and 548485.3.peg.633) | -
D-galactose transport via ABC system | ATP [cytosol] + D-Galactose [extracellular space] + H2O [cytosol] → ADP [cytosol] + D-Galactose [cytosol] + H+ [cytosol] + phosphate [cytosol] | several | 3.6.3.17 | - | -
D-Galactose Transport via Proton Symport | D-Galactose [extracellular space] + 2 H+ [extracellular space] ⇌ D-Galactose [cytosol] + 2 H+ [cytosol] | several | - | 548485.3.peg.584 or 548485.3.peg.655 | -
gbbtn[c] ABC transport | ATP [cytosol] + gamma-butyrobetaine [extracellular space] + H2O [cytosol] → ADP [cytosol] + gamma-butyrobetaine [cytosol] + H+ [cytosol] + phosphate [cytosol] | several | - | 548485.3.peg.1371 | -
D-gluconate transport via proton symport, reversible | D-gluconate [extracellular space] + H+ [extracellular space] ⇌ D-gluconate [cytosol] + H+ [cytosol] | several | - | 548485.3.peg.1184 or 548485.3.peg.1201 | -
D-glucose transport in via proton symport | D-glucose [extracellular space] + H+ [extracellular space] → D-glucose [cytosol] + H+ [cytosol] | several | - | 548485.3.peg.584 | -
L-glutamine transport via ABC system | ATP [cytosol] + L-glutamine [extracellular space] + H2O [cytosol] → ADP [cytosol] + L-glutamine [cytosol] + H+ [cytosol] + phosphate [cytosol] | several | 3.6.3.21 | 548485.3.peg.245 and 548485.3.peg.753 | -
L-glutamate transport via proton symport, reversible | L-glutamate(1-) [extracellular space] + H+ [extracellular space] ⇌ L-glutamate(1-) [cytosol] + H+ [cytosol] | several | - | 548485.3.peg.69 | -
Glycine betaine transport via ABC system | ATP [cytosol] + glycine betaine [extracellular space] + H2O [cytosol] → ADP [cytosol] + glycine betaine [cytosol] + H+ [cytosol] + phosphate [cytosol] | several | - | 548485.3.peg.1371 and 548485.3.peg.1372 | -
Glycerol Transport via Channel | Glycerol [cytosol] ⇌ Glycerol [extracellular space] | several | - | 548485.3.peg.88 | -
Glycine Reversible Transport via Proton Symport | Glycine [extracellular space] + H+ [extracellular space] ⇌ Glycine [cytosol] + H+ [cytosol] | several | - | 548485.3.peg.1567 or 548485.3.peg.244 | -
Transport of Guanine | Guanine [extracellular space] ⇌ Guanine [cytosol] | several | - | - | -
H2O Transport via Diffusion | H2O [extracellular space] ⇌ H2O [cytosol] | several | - | - | -
hydrogen transport | Hydrogen [cytosol] ⇌ Hydrogen [extracellular space] | several | - | - | -
Fatty Acid Transport via Diffusion | Hexadecanoate (n-C16:0) [extracellular space] ⇌ Hexadecanoate (n-C16:0) [cytosol] | several | - | - | -
Heme transport via ABC system | ATP [cytosol] + H2O [cytosol] + Protoheme [extracellular space] → ADP [cytosol] + H+ [cytosol] + Protoheme [cytosol] + phosphate [cytosol] | several | 3.6.3.41 | - | -
Mercury (Hg+2) ABC transporter | ATP [cytosol] + H2O [cytosol] + Hg2+ [cytosol] → ADP [cytosol] + H+ [cytosol] + Hg2+ [extracellular space] + phosphate [cytosol] | several | - | 548485.3.peg.835 and 548485.3.peg.836 | -
L-histidine transport via ABC system | ATP [cytosol] + H2O [cytosol] + L-histidine [extracellular space] → ADP [cytosol] + H+ [cytosol] + L-histidine [cytosol] + phosphate [cytosol] | several | 3.6.3.21 | - | -
Hypoxanthine transport irreversible | Hypoxanthine [extracellular space] → Hypoxanthine [cytosol] | several | - | 548485.3.peg.497 | -
L-isoleucine reversible transport via proton symport | H+ [extracellular space] + L-isoleucine [extracellular space] ⇌ H+ [cytosol] + L-isoleucine [cytosol] | several | - | 548485.3.peg.158 or 548485.3.peg.479 | -
Indole-3-acetate transport in via proton symport reversible | H+ [extracellular space] + indole-3-acetate [extracellular space] ⇌ H+ [cytosol] + indole-3-acetate [cytosol] | several | - | - | -
Transport of Inosine (Diffusion) | Inosine [extracellular space] ⇌ Inosine [cytosol] | several | - | - | -
L-leucine reversible transport via proton symport | H+ [extracellular space] + L-leucine [extracellular space] ⇌ H+ [cytosol] + L-leucine [cytosol] | several | - | 548485.3.peg.158 or 548485.3.peg.479 | -
L-lysine reversible transport via proton symport | H+ [extracellular space] + L-lysinium(1+) [extracellular space] ⇌ H+ [cytosol] + L-lysinium(1+) [cytosol] | several | - | 548485.3.peg.765 and 548485.3.peg.766 | -
L-Lactate Reversible Transport via Proton Symport | H+ [extracellular space] + (S)-lactate [extracellular space] ⇌ H+ [cytosol] + (S)-lactate [cytosol] | several | - | - | -
maltose transport via ABC system | ATP [cytosol] + H2O [cytosol] + Maltose [extracellular space] → ADP [cytosol] + H+ [cytosol] + Maltose [cytosol] + phosphate [cytosol] | several | 3.6.3.19 | - | -
mannotriose transport via ABC transporter | ATP [cytosol] + H2O [cytosol] + mannotriose (beta-1,4) [extracellular space] → ADP [cytosol] + H+ [cytosol] + mannotriose (beta-1,4) [cytosol] + phosphate [cytosol] | several | - | - | -
melibiose transport via ABC system (import) | ATP [cytosol] + H2O [cytosol] + Melibiose [extracellular space] → ADP [cytosol] + H+ [cytosol] + Melibiose [cytosol] + phosphate [cytosol] | several | - | - | -
D-methionine transport via ABC system | ATP [cytosol] + H2O [cytosol] + D-Methionine [extracellular space] → ADP [cytosol] + H+ [cytosol] + D-Methionine [cytosol] + phosphate [cytosol] | several | - | (548485.3.peg.1377 and 548485.3.peg.1379) or (548485.3.peg.1377 and 548485.3.peg.1488) or (548485.3.peg.1377 and 548485.3.peg.677) | -
L-methionine S-oxide transport via ABC system | ATP [cytosol] + H2O [cytosol] + L-Methionine Sulfoxide [extracellular space] → ADP [cytosol] + H+ [cytosol] + L-Methionine Sulfoxide [cytosol] + phosphate [cytosol] | several | - | (548485.3.peg.1377 and 548485.3.peg.1379) or (548485.3.peg.1377 and 548485.3.peg.1488) or (548485.3.peg.1377 and 548485.3.peg.677) | -
L-methionine-S-oxide reductase, reversible | L-Methionine Sulfoxide + Reduced thioredoxin ⇌ H2O + L-methionine + Oxidized thioredoxin | cytosol | - | 548485.3.peg.1489 | -
L-methionine R-oxide transport via ABC system | ATP [cytosol] + H2O [cytosol] + L-methionine-R-sulfoxide [extracellular space] → ADP [cytosol] + H+ [cytosol] + L-methionine-R-sulfoxide [cytosol] + phosphate [cytosol] | several | - | (548485.3.peg.1377 and 548485.3.peg.1379) or (548485.3.peg.1377 and 548485.3.peg.1488) or (548485.3.peg.1377 and 548485.3.peg.677) | -
L-methionine transport via ABC system | ATP [cytosol] + H2O [cytosol] + L-methionine [extracellular space] → ADP [cytosol] + H+ [cytosol] + L-methionine [cytosol] + phosphate [cytosol] | several | - | (548485.3.peg.1377 and 548485.3.peg.1379) or (548485.3.peg.1377 and 548485.3.peg.1488) or (548485.3.peg.1377 and 548485.3.peg.677) | -
Menaquinone Secretion/ Uptake (Menaquinone 8) | Menaquinone 8 [cytosol] ⇌ Menaquinone 8 [extracellular space] | several | - | - | -
manganese transport in via proton symport | H+ [extracellular space] + Mn2+ [extracellular space] → H+ [cytosol] + Mn2+ [cytosol] | several | - | 548485.3.peg.428 or 548485.3.peg.708 | -
Nicotinic acid transport by proton symport reversible | H+ [cytosol] + Nicotinate [cytosol] ⇌ H+ [extracellular space] + Nicotinate [extracellular space] | several | - | - | -
Sodium Proton Antiporter (H:Na Is 1:1) | H+ [extracellular space] + Sodium [cytosol] ⇌ H+ [cytosol] + Sodium [extracellular space] | several | - | 548485.3.peg.174 or 548485.3.peg.174 | -
Transport of Ammonium ion | Ammonium [extracellular space] ⇌ Ammonium [cytosol] | several | - | 548485.3.peg.851 | -
NMN permease | NMN [extracellular space] → NMN [cytosol] | several | - | - | -
nitrate transport in via proton symport | H+ [extracellular space] + Nitrate [extracellular space] → H+ [cytosol] + Nitrate [cytosol] | several | - | 548485.3.peg.1788 | -
O2 Transport (Diffusion) | O2 [extracellular space] ⇌ O2 [cytosol] | several | - | - | -
Fatty Acid Transport via Diffusion | octadecanoate (n-C18:0) [extracellular space] ⇌ octadecanoate (n-C18:0) [cytosol] | several | - | - | -
Fatty Acid Transport via Diffusion | octadecenoate (n-C18:1) [extracellular space] ⇌ octadecenoate (n-C18:1) [cytosol] | several | - | - | -
Lead (Pb+2) ABC transporter | ATP [cytosol] + H2O [cytosol] + Lead [cytosol] → ADP [cytosol] + H+ [cytosol] + Lead [extracellular space] + phosphate [cytosol] | several | - | 548485.3.peg.835 and 548485.3.peg.836 | -
phosphate transport via ABC system | ATP [cytosol] + H2O [cytosol] + phosphate [extracellular space] → ADP [cytosol] + H+ [cytosol] + 2 phosphate [cytosol] | several | 3.6.3.27 | 548485.3.peg.695 and 548485.3.peg.696 and 548485.3.peg.697 and 548485.3.peg.698 | -
Pantothenate sodium symporter | Sodium [extracellular space] + (R)-Pantothenate [extracellular space] → Sodium [cytosol] + (R)-Pantothenate [cytosol] | several | - | - | -
L-proline transport via ABC system | ATP [cytosol] + H2O [cytosol] + L-proline [extracellular space] → ADP [cytosol] + H+ [cytosol] + phosphate [cytosol] + L-proline [cytosol] | several | - | 548485.3.peg.1372 | -
Putrescine-ABC transport | ATP [cytosol] + H2O [cytosol] + Putrescine [extracellular space] → ADP [cytosol] + H+ [cytosol] + phosphate [cytosol] + Putrescine [cytosol] | several | 3.6.3.31 | 548485.3.peg.193 and 548485.3.peg.194 and 548485.3.peg.195 and 548485.3.peg.196 | -
raffinose transport via ABC system (import) | ATP [cytosol] + H2O [cytosol] + Raffinose [extracellular space] → ADP [cytosol] + H+ [cytosol] + phosphate [cytosol] + Raffinose [cytosol] | several | - | - | -
riboflavin transport in via proton symport reversible | H+ [extracellular space] + Riboflavin [extracellular space] ⇌ H+ [cytosol] + Riboflavin [cytosol] | several | - | 548485.3.peg.1147 | -
L-serine reversible transport via proton symport | H+ [extracellular space] + L-serine [extracellular space] ⇌ H+ [cytosol] + L-serine [cytosol] | several | - | 548485.3.peg.1567 or 548485.3.peg.244 | -
Siroheme transport via ABC system | ATP [cytosol] + H2O [cytosol] + Siroheme [extracellular space] → ADP [cytosol] + H+ [cytosol] + phosphate [cytosol] + Siroheme [cytosol] | several | - | - | -
sulfate transport in via proton symport | H+ [extracellular space] + sulfate [extracellular space] ⇌ H+ [cytosol] + sulfate [cytosol] | several | - | - | -
spermidine transport via ABC system | ATP [cytosol] + H2O [cytosol] + Spermidine [extracellular space] → ADP [cytosol] + H+ [cytosol] + phosphate [cytosol] + Spermidine [cytosol] | several | 3.6.3.31 | 548485.3.peg.193 and 548485.3.peg.194 and 548485.3.peg.195 and 548485.3.peg.196 | -
stachyose transport via ABC system (import) | ATP [cytosol] + H2O [cytosol] + Stachyose [extracellular space] → ADP [cytosol] + H+ [cytosol] + phosphate [cytosol] + Stachyose [cytosol] | several | - | - | -
succinate transport via proton symport | H+ [extracellular space] + Succinate [extracellular space] ⇌ H+ [cytosol] + Succinate [cytosol] | several | - | - | -
sucrose transport in via proton symport | H+ [extracellular space] + Sucrose [extracellular space] → H+ [cytosol] + Sucrose [cytosol] | several | - | - | -
Thymidine Transport in via Proton Symport Reversible | H+ [extracellular space] + Thymidine [extracellular space] ⇌ H+ [cytosol] + Thymidine [cytosol] | several | - | - | -
thiamine transport via ABC system | ATP [cytosol] + H2O [cytosol] + Thiamin [extracellular space] → ADP [cytosol] + H+ [cytosol] + phosphate [cytosol] + Thiamin [cytosol] | several | - | 548485.3.peg.176 and 548485.3.peg.177 | -
Thiamine Transport in via Proton Antiport | H+ [cytosol] + Thiamin [extracellular space] ⇌ H+ [extracellular space] + Thiamin [cytosol] | several | - | 548485.3.peg.1343 | -
L-threonine reversible transport via proton symport | H+ [extracellular space] + L-threonine [extracellular space] ⇌ H+ [cytosol] + L-threonine [cytosol] | several | - | - | -
L-tryptophan reversible transport via proton symport | H+ [extracellular space] + L-tryptophan [extracellular space] ⇌ H+ [cytosol] + L-tryptophan [cytosol] | several | - | - | -
Tetradecanoate (Transport) | tetradecanoate (n-C14:0) [extracellular space] ⇌ tetradecanoate (n-C14:0) [cytosol] | several | - | - | -
L-tyrosine reversible transport via proton symport | H+ [extracellular space] + L-tyrosine [extracellular space] ⇌ H+ [cytosol] + L-tyrosine [cytosol] | several | - | - | -
uracil transport in via proton symport | H+ [extracellular space] + uracil [extracellular space] → H+ [cytosol] + uracil [cytosol] | several | - | 548485.3.peg.1343 or 548485.3.peg.637 | -
Urea Transport via Facilitate Diffusion | Urea [extracellular space] ⇌ Urea [cytosol] | several | - | - | -
Uridine Transport in via Proton Symport Reversible | H+ [extracellular space] + Uridine [extracellular space] ⇌ H+ [cytosol] + Uridine [cytosol] | several | - | - | -
L-valine reversible transport via proton symport | H+ [extracellular space] + L-valine [extracellular space] ⇌ H+ [cytosol] + L-valine [cytosol] | several | - | 548485.3.peg.158 or 548485.3.peg.479 | -
xanthine transport in via proton symport | H+ [extracellular space] + Xanthine [extracellular space] → H+ [cytosol] + Xanthine [cytosol] | several | - | 548485.3.peg.461 | -
D-Xylose Reversible Transport | aldehydo-D-xylose [extracellular space] ⇌ aldehydo-D-xylose [cytosol] | several | - | 548485.3.peg.655 | -
Major Facilitator (Mfs) Tcdb:2.A.18.6.3 | L-glutamate(1-) [extracellular space] + Sodium [extracellular space] → L-glutamate(1-) [cytosol] + Sodium [cytosol] | several | - | 548485.3.peg.69 | -
Major Facilitator(MFS) TCDB:2.A.1.14.6 | Chloride [extracellular space] ⇌ Chloride [cytosol] | several | - | 548485.3.peg.1611 | -
Copper transport via ABC system | ATP [cytosol] + Cu2+ [extracellular space] + H2O [cytosol] → ADP [cytosol] + Cu2+ [cytosol] + H+ [cytosol] + phosphate [cytosol] | several | 3.6.3.4 | 548485.3.peg.835 and 548485.3.peg.836 | -
Copper export via ATPase | ATP [cytosol] + Cu2+ [cytosol] + H2O [cytosol] → ADP [cytosol] + Cu2+ [extracellular space] + H+ [cytosol] + phosphate [cytosol] | several | 3.6.3, 3.6.3.4 | 548485.3.peg.835 and 548485.3.peg.836 | -
magnesium transport via ABC system | ATP [cytosol] + H2O [cytosol] + magnesium [extracellular space] → ADP [cytosol] + H+ [cytosol] + magnesium [cytosol] + phosphate [cytosol] | several | 3.6.3.2 | - | -
magnesium transport in/out via permease (no H+) | magnesium [cytosol] ⇌ magnesium [extracellular space] | several | - | 548485.3.peg.463 | -
nitrite transport in via proton symport, reversible | H+ [extracellular space] + Nitrite [extracellular space] ⇌ H+ [cytosol] + Nitrite [cytosol] | several | - | 548485.3.peg.1788 | -
nitrate transport in via nitrite antiport | Nitrite [cytosol] + Nitrate [extracellular space] → Nitrite [extracellular space] + Nitrate [cytosol] | several | - | HMPREF0536_0934 | -
D-ribose transport out via ABC system | ATP [cytosol] + H2O [cytosol] + D-ribose [cytosol] → ADP [cytosol] + H+ [cytosol] + phosphate [cytosol] + D-ribose [extracellular space] | several | - | 548485.3.peg.583 | -
D-ribose transport via ABC system | ATP [cytosol] + H2O [cytosol] + D-ribose [extracellular space] → ADP [cytosol] + H+ [cytosol] + phosphate [cytosol] + D-ribose [cytosol] | several | 3.6.3.17 | 548485.3.peg.583 | -